1-Acyl-sn-glycero-3-phosphoglycerol (N-C12:0) metabolism (SMP0694931)

Organism: Alcaligenes faecalis
Category: Metabolite Pathway / Metabolic
Propagated by homology from SMP0653493

Description
The metabolism of 1-Acyl-sn-glycero-3-phosphoethanolamine compounds represents a tightly coordinated sequence of biosynthetic and degradative processes that connect lipid metabolism with central carbon pathways such as glycolysis. The pathway typically begins with the formation of glycerol 3-phosphate, generated through the NADPH-dependent reduction of dihydroxyacetone phosphate (DHAP) by glycerol-3-phosphate dehydrogenase, linking the lipid pathway to glycolytic intermediates. This glycerol 3-phosphate then serves as a foundational scaffold for phospholipid biosynthesis. In the first acylation step, glycerol-3-phosphate acyltransferase transfers an acyl group from a corresponding acyl-CoA (such as lauroyl-, myristoyl-, or palmitoyl-CoA) to the sn-1 position, producing a lysophosphatidic acid (LysoPA) species. A second acyl chain, typically unsaturated, is added at the sn-2 position by 1-acylglycerol-3-phosphate O-acyltransferase, forming a fully acylated phosphatidic acid (PA). This PA is then activated by CDP-diglyceride synthetase using cytidine triphosphate (CTP) to yield CDP-diacylglycerol (CDP-DG), a key intermediate in the biosynthesis of phospholipids. Through the action of phosphatidylserine synthase, L-serine is incorporated to form phosphatidylserine (PS), which is subsequently decarboxylated by phosphatidylserine decarboxylase to produce phosphatidylethanolamine (PE). This PE can then undergo N-acylation of its ethanolamine headgroup, catalyzed by phospholipase A1, which transfers an additional acyl group (often saturated) from an acyl-CoA to form 1-Acyl-sn-glycero-3-phosphoethanolamine (N-acyl-PE). At this point, the N-acyl-PE molecule may function as a membrane-associated signaling or structural lipid. However, it can also be routed back into central metabolism. Glycerophosphoryl diester phosphodiesterase hydrolyzes the compound to yield 1-acyl-sn-glycerol 3-phosphate, ethanolamine, and a proton. The liberated ethanolamine is further catabolized by ethanolamine ammonia-lyase, which converts it into acetaldehyde and ammonia. Acetaldehyde is then oxidized by acetaldehyde dehydrogenase in the presence of NAD⁺ and Coenzyme A to form acetyl-CoA, a core metabolic intermediate that feeds directly into the TCA cycle or glycolysis via the acetyl-CoA.